Cardiolipin Biosynthesis CL(10:0/16:0/i-18:0/i-20:0) (SMP0178336)

Organism: Homo sapiens
Category: Metabolite Pathway / Metabolic

Summary
Cardiolipin (CL) is an important component of the inner mitochondrial membrane where it constitutes about 20% of the total lipid composition. It is essential for the optimal function of numerous enzymes that are involved in mitochondrial energy metabolism (Wikipedia). Cardiolipin biosynthesis occurs mainly in the mitochondria, but there also exists an alternative synthesis route for CDP-diacylglycerol that takes place in the endoplasmic reticulum. This second route may supplement this pathway. All membrane-localized enzymes are coloured dark green in the image. First, dihydroxyacetone phosphate (or glycerone phosphate) from glycolysis is used by the cytosolic enzyme glycerol-3-phosphate dehydrogenase [NAD(+)] to synthesize sn-glycerol 3-phosphate. Second, the mitochondrial outer membrane enzyme glycerol-3-phosphate acyltransferase esterifies an acyl-group to the sn-1 position of sn-glycerol 3-phosphate to form 1-acyl-sn-glycerol 3-phosphate (lysophosphatidic acid or LPA). Third, the enzyme 1-acyl-sn-glycerol-3-phosphate acyltransferase converts LPA into phosphatidic acid (PA or 1,2-diacyl-sn-glycerol 3-phosphate) by esterifying an acyl-group to the sn-2 position of the glycerol backbone. PA is then transferred to the inner mitochondrial membrane to continue cardiolipin synthesis. Fourth, magnesium-dependent phosphatidate cytidylyltransferase catalyzes the conversion of PA into CDP-diacylglycerol. Fifth, CDP-diacylglycerol--glycerol-3-phosphate 3-phosphatidyltransferase synthesizes phosphatidylglycerophosphate (PGP). Sixth, phosphatidylglycerophosphatase and protein-tyrosine phosphatase dephosphorylates PGP to form phosphatidylglycerol (PG). Last, cardiolipin synthase catalyzes the synthesis of cardiolipin by transferring a phosphatidyl group from a second CDP-diacylglycerol to PG. It requires a divalent metal cation cofactor.

Reactions among these elements
1. Dihydroxyacetone phosphate + NADH => Glycerol 3-phosphate + NAD; catalysed by Glycerol-3-phosphate dehydrogenase [NAD(+)], cytoplasmic (GPD1)
2. Decanoyl-CoA + Glycerol 3-phosphate => Coenzyme A + LysoPA(10:0/0:0); catalysed by Glycerol-3-phosphate acyltransferase (GPAM), glycerol-3-phosphate acyltransferase

Proteins
Glycerol-3-phosphate dehydrogenase [NAD(+)], cytoplasmic (GPD1, P21695); 1-Acyl-sn-glycerol-3-phosphate acyltransferase epsilon (AGPAT5, Q9NUQ2); Phosphatidate cytidylyltransferase 2 (CDS2, O95674); CDP-diacylglycerol--glycerol-3-phosphate 3-phosphatidyltransferase, mitochondrial (PGS1, Q32NB8); Phosphatidylglycerophosphatase and protein-tyrosine phosphatase 1 (PTPMT1, Q8WUK0); Cardiolipin synthase (CRLS1, Q9UJA2); Glycerol-3-phosphate acyltransferase

Genes in the diagram
GPAM

Metabolites
CDP-DG(10:0/16:0); CDP-DG(i-18:0/i-20:0); Coenzyme A; Cytidine monophosphate; Cytidine triphosphate; Decanoyl-CoA; Dihydroxyacetone phosphate; Glycerol 3-phosphate; Hydrogen Ion; LysoPA(10:0/0:0); NAD; NADH; PA(10:0/16:0); PG(16:0/16:0); PGP(10:0/16:0); Phosphate; Pyrophosphate; Water

References
PMID 16678169, PMID 21173190, PMID 22409430, PMID 18238778, PMID 24549054, PMID 7772607, PMID 14702039, PMID 17974005